Path2Models BMID000000142465: Terpenoid backbone biosynthesis
Organism: Nocardiopsis alba (strain ATCC BAA-2165 / BE74)
18 reactions and 15 genes.
The model assigns no subsystems; reactions are grouped by the KEGG pathway of their KEGG reaction, so a group may be only a fragment of its pathway. Arrows are two-way because the pipeline did not curate directions.

1. Acetyl-CoA:acetyl-CoA C-acetyltransferase, EC 2.3.1.16, 2.3.1.9
   CoA + acetoacetyl-CoA(4-) ⇌ 2 acetyl-CoA(4-)  (intracellular)
   Genes: B005_1317 or B005_2871 or B005_3229
   KEGG R00238

2. 1-Deoxy-D-xylulose-5-phosphate pyruvate-lyase (carboxylating), EC 2.2.1.7
   H(+) + pyruvate + D-glyceraldehyde 3-phosphate ⇌ CO(2) + 1-deoxy-D-xylulose 5-phosphate(2-)  (intracellular)
   Genes: B005_5386
   KEGG R05636

3. 1-Deoxy-D-xylulose-5-phosphate isomeroreductase, EC 1.1.1.267
   H(+) + NADPH + 1-deoxy-D-xylulose 5-phosphate(2-) ⇌ 2-C-methyl-D-erythritol 4-phosphate(2-) + NADP(+)  (intracellular)
   Genes: B005_0767
   KEGG R05688

4. dimethyallyl diphosphate:NADP+ oxidoreductase, EC 1.17.1.2
   Dimethylallyl diphosphate + H2O + NADP(+) ⇌ H(+) + NADPH + 1-hydroxy-2-methyl-2-(E)-butenyl 4-diphosphate  (intracellular)
   Genes: B005_2917
   KEGG R07219

5. (E)-4-hydroxy-3-methylbut-2-en-1-yl-diphosphate:oxidized ferredoxin oxidoreductase (hydrating), EC 1.17.7.1
   H(+) + 2-C-methyl-D-erythritol 2,4-cyclic diphosphate(2-) + 2 reduced ferredoxin ⇌ 2 oxidized ferredoxin + H2O + 1-hydroxy-2-methyl-2-(E)-butenyl 4-diphosphate  (intracellular)
   Genes: B005_0765
   KEGG R08689

6. R08210, EC 1.17.1.2
   Dimethylallyl diphosphate + H2O + NAD(+) ⇌ H(+) + NADH(2-) + 1-hydroxy-2-methyl-2-(E)-butenyl 4-diphosphate  (intracellular)
   Genes: B005_2917
   KEGG R08210

7. isopentenyl-diphosphate:NAD(P)+ oxidoreductase, EC 1.17.1.2
   H2O + NADP(+) + Isopentenyl diphosphate ⇌ H(+) + NADPH + 1-hydroxy-2-methyl-2-(E)-butenyl 4-diphosphate  (intracellular)
   Genes: B005_2917
   KEGG R05884

8. isopentenyl-diphosphate:NAD+ oxidoreductase, EC 1.17.1.2
   H2O + NAD(+) + Isopentenyl diphosphate ⇌ H(+) + NADH(2-) + 1-hydroxy-2-methyl-2-(E)-butenyl 4-diphosphate  (intracellular)
   Genes: B005_2917
   KEGG R08209

9. (R)-Mevalonate:NAD+ oxidoreductase (CoA-acetylating), EC 1.1.1.88
   2 H(+) + 2 NADH(2-) + (3S)-3-hydroxy-3-methylglutaryl-CoA(5-) ⇌ CoA + (R)-mevalonate + 2 NAD(+)  (intracellular)
   Genes: B005_5093
   KEGG R02081

10. (R)-Mevalonate:NADP+ oxidoreductase (CoA acylating), EC 1.1.1.34
   2 H(+) + (3S)-3-hydroxy-3-methylglutaryl-CoA(5-) + 2 NADPH ⇌ CoA + (R)-mevalonate + 2 NADP(+)  (intracellular)
   Genes: B005_5093
   KEGG R02082

11. ATP:4-(Cytidine 5'-diphospho)-2-C-methyl-D-erythritol 2-phosphotransferase, EC 2.7.1.148
   H(+) + 4-CDP-2-C-methyl-D-erythritol 2-phosphate + ADP ⇌ 4-CDP-2-C-methyl-D-erythritol(2-) + ATP  (intracellular)
   Genes: B005_1174
   KEGG R05634

12. 2-Phospho-4-(cytidine 5'-diphospho)-2-C-methyl-D-erythritol CMP-lyase (cyclizing), EC 4.6.1.12
   4-CDP-2-C-methyl-D-erythritol 2-phosphate ⇌ 2-C-methyl-D-erythritol 2,4-cyclic diphosphate(2-) + CMP  (intracellular)
   Genes: B005_1501
   KEGG R05637

13. Isopentenyl-diphosphate delta3-delta2-isomerase, EC 5.3.3.2
   Dimethylallyl diphosphate ⇌ Isopentenyl diphosphate  (intracellular)
   Genes: B005_4059
   KEGG R01123

14. GPPSYN-RXN, EC 2.5.1.1, 2.5.1.10, 2.5.1.29
   Dimethylallyl diphosphate + Isopentenyl diphosphate ⇌ Geranyl diphosphate + diphosphate(3-)  (intracellular)
   Genes: B005_0069 or B005_0712
   KEGG R01658

15. Z-farnesyl diphosphate synthase, EC 2.5.1.68
   3 H(+) + Geranyl diphosphate + Isopentenyl diphosphate ⇌ diphosphate(3-) + (2Z,6E)-Farnesyl diphosphate  (intracellular)
   Genes: B005_2900
   KEGG R08528

16. Geranyl-diphosphate:isopentenyl-diphosphate geranyltrans-transferase, EC 2.5.1.1, 2.5.1.10, 2.5.1.29
   Geranyl diphosphate + Isopentenyl diphosphate ⇌ diphosphate(3-) + Farnesyl diphosphate  (intracellular)
   Genes: B005_0069 or B005_0712
   KEGG R02003

17. trans,trans-Farnesyl-diphosphate:isopentenyl-diphosphate farnesyltranstransferase, EC 2.5.1.29
   Farnesyl diphosphate + Isopentenyl diphosphate ⇌ diphosphate(3-) + Geranylgeranyl diphosphate  (intracellular)
   Genes: B005_0069 or B005_0712
   KEGG R02061

18. (2E,6E)-farnesyl-diphosphate:isopentenyl-diphosphate farnesyltranstransferase (adding 4 isopentenyl units), EC 2.5.1.30
   Farnesyl diphosphate + 4 Isopentenyl diphosphate ⇌ 4 diphosphate(3-) + all-trans-Heptaprenyl diphosphate  (intracellular)
   Genes: B005_2625
   KEGG R09247